A KEGG organism pathway
Organism: Rhodopseudomonas palustris BisB18 (Prokaryotes > Bacteria > Alphaproteobacteria > Rhodopseudomonas) (part 2 of 2)
The steps and any description are KEGG's general ones. This genome's genes are matched to them by orthology.

Further reactions:
- L-Glutamate <=> L-Glutamyl-tRNA(Glu). tRNA(Glu) + L-Glutamate + ATP <=> L-Glutamyl-tRNA(Glu) + Diphosphate + AMP (R05578, EC 6.1.1.17). Catalysed by glutamyl-tRNA synthetase: RPC_2451.
- 5-Aminolevulinate <=> Porphobilinogen. 2 5-Aminolevulinate <=> Porphobilinogen + 2 H2O (R00036, EC 4.2.1.24). Catalysed by porphobilinogen synthase: RPC_0171, RPC_2651.
- Porphobilinogen <=> Hydroxymethylbilane. 4 Porphobilinogen + H2O <=> Hydroxymethylbilane + 4 Ammonia (R00084, EC 2.5.1.61). Catalysed by hydroxymethylbilane synthase: RPC_1249.
- Hydroxymethylbilane <=> Uroporphyrinogen III. Hydroxymethylbilane <=> Uroporphyrinogen III + H2O (R03165, EC 4.2.1.75). Catalysed by uroporphyrinogen-III synthase: RPC_0047, RPC_4165.
- Uroporphyrinogen III <=> Precorrin 2. 2 S-Adenosyl-L-methionine + Uroporphyrinogen III <=> 2 S-Adenosyl-L-homocysteine + Precorrin 2 (R03194, EC 2.1.1.107). Catalysed by uroporphyrin-III C-methyltransferase / precorrin-2 dehydrogenase / sirohydrochlorin ferrochelatase: RPC_4015; uroporphyrin-III C-methyltransferase: RPC_1880.
- Precorrin 2 <=> Sirohydrochlorin. Precorrin 2 + NAD+ <=> Sirohydrochlorin + NADH + H+ (R03947, EC 1.3.1.76). Catalysed by uroporphyrin-III C-methyltransferase / precorrin-2 dehydrogenase / sirohydrochlorin ferrochelatase: RPC_4015.
- Isocitrate <=> Glyoxylate. Isocitrate <=> Succinate + Glyoxylate (R00479, EC 4.1.3.1). Catalysed by isocitrate/methylisocitrate lyase: RPC_1379.
- 3-Phospho-D-glycerate <=> 3-Phosphonooxypyruvate. 3-Phospho-D-glycerate + NAD+ <=> 3-Phosphonooxypyruvate + NADH + H+ (R01513, EC 1.1.1.95). Catalysed by D-3-phosphoglycerate dehydrogenase / 2-oxoglutarate reductase: RPC_1669, RPC_4106.
- D-Fructose 6-phosphate <=> D-Erythrose 4-phosphate. D-Fructose 6-phosphate + Orthophosphate <=> Acetyl phosphate + D-Erythrose 4-phosphate + H2O (R00761, EC 4.1.2.22). Catalysed by xylulose-5-phosphate/fructose-6-phosphate phosphoketolase: RPC_3807.
- D-Ribose 5-phosphate <=> 5-Phospho-alpha-D-ribose 1-diphosphate. ATP + D-Ribose 5-phosphate <=> AMP + 5-Phospho-alpha-D-ribose 1-diphosphate (R01049, EC 2.7.6.1). Catalysed by ribose-phosphate pyrophosphokinase: RPC_1409.
- Glutaconyl-1-CoA <=> Crotonoyl-CoA. Glutaconyl-1-CoA <=> Crotonoyl-CoA + CO2 (R03028, EC 1.3.8.6, 7.2.4.5). Catalysed by carboxybiotin decarboxylase: RPC_1055.
- D-Lysine <=> 6-Amino-2-oxohexanoate. D-Lysine + 2-Oxo acid <=> 6-Amino-2-oxohexanoate + D-Amino acid (R02851, EC 2.6.1.21). Catalysed by D-alanine transaminase: RPC_2581.
- L-Serine <=> O-Acetyl-L-serine. L-Serine + Acetyl-CoA <=> O-Acetyl-L-serine + CoA (R00586, EC 2.3.1.30). Catalysed by serine O-acetyltransferase: RPC_2024, RPC_3144, RPC_3638.
- Hydrogen sulfide + O-Acetyl-L-serine <=> Acetate + L-Cysteine. O-Acetyl-L-serine + Hydrogen sulfide <=> L-Cysteine + Acetate (R00897, EC 2.5.1.47). Catalysed by cysteine synthase: RPC_2023, RPC_2553, RPC_2594, RPC_3639.
- L-Serine <=> 5,10-Methylenetetrahydromethanopterin. L-Serine + 5,6,7,8-Tetrahydromethanopterin <=> 5,10-Methylenetetrahydromethanopterin + Glycine + H2O (R09099, EC 2.1.2.1). Catalysed by glycine hydroxymethyltransferase: RPC_2659.
- 2-Phospho-D-glycerate <=> 3-Phospho-D-glycerate (R01518, EC 5.4.2.11). Catalysed by 2,3-bisphosphoglycerate-dependent phosphoglycerate mutase: RPC_0336.
- alpha-D-Glucose 6-phosphate <=> beta-D-Fructose 6-phosphate (R02740, EC 5.3.1.9). Catalysed by transaldolase / glucose-6-phosphate isomerase: RPC_3670.
- Homogentisate <=> 4-Maleylacetoacetate. Homogentisate + Oxygen <=> 4-Maleylacetoacetate (R02519, EC 1.13.11.5). Catalysed by homogentisate 1,2-dioxygenase: RPC_0891.
- Benzene-1,2,4-triol <=> 2-Maleylacetate. Benzene-1,2,4-triol + Oxygen <=> 2-Maleylacetate (R03891, EC 1.13.11.37). Catalysed by hydroxyquinol 1,2-dioxygenase: RPC_3196.
- Benzene-1,2,4-triol <=> 3-Hydroxy-cis,cis-muconate. Benzene-1,2,4-triol + Oxygen <=> 3-Hydroxy-cis,cis-muconate (R04061, EC 1.13.11.37). Catalysed by hydroxyquinol 1,2-dioxygenase: RPC_3196.
- 3-Fumarylpyruvate <=> Fumarate + Pyruvate. 3-Fumarylpyruvate + H2O <=> Fumarate + Pyruvate (R01085, EC 3.7.1.20). Catalysed by fumarylpyruvate hydrolase: RPC_1425.
- 4-Hydroxybenzoate <=> Phenol. 4-Hydroxybenzoate <=> Phenol + CO2 (R01238, EC 4.1.1.61). Catalysed by flavin prenyltransferase: RPC_0842, RPC_4782.
- Formate <=> CO2. Formate + NAD+ <=> H+ + CO2 + NADH (R00519, EC 1.17.1.9). Catalysed by formate dehydrogenase major subunit: RPC_4645; formate dehydrogenase iron-sulfur subunit: RPC_4646; formate dehydrogenase subunit delta: RPC_4643; formate dehydrogenase subunit gamma: RPC_4647.
- 4-Hydroxybenzoate <=> 4-Hydroxybenzoyl-CoA. ATP + 4-Hydroxybenzoate + CoA <=> AMP + Diphosphate + 4-Hydroxybenzoyl-CoA (R01300, EC 6.2.1.27). Catalysed by 4-hydroxybenzoate-CoA ligase: RPC_1016.
- 4-Hydroxybenzoyl-CoA <=> Benzoyl-CoA. 4-Hydroxybenzoyl-CoA + Reduced ferredoxin <=> Benzoyl-CoA + Oxidized ferredoxin + H2O (R05316, EC 1.1.7.1). Catalysed by 4-hydroxybenzoyl-CoA reductase subunit gamma: RPC_1015; 4-hydroxybenzoyl-CoA reductase subunit alpha: RPC_1014; 4-hydroxybenzoyl-CoA reductase subunit beta: RPC_1013.
- Benzoate <=> Benzoyl-CoA. ATP + Benzoate + CoA <=> AMP + Diphosphate + Benzoyl-CoA (R01422, EC 6.2.1.25). Catalysed by 4-hydroxybenzoate-CoA ligase: RPC_1016; benzoate-CoA ligase: RPC_1025.
- Formaldehyde <=> S-(Hydroxymethyl)glutathione. Glutathione + Formaldehyde <=> S-(Hydroxymethyl)glutathione (R06982, EC 4.4.1.22). Catalysed by S-(hydroxymethyl)glutathione synthase: RPC_0100.
- S-(Hydroxymethyl)glutathione <=> S-Formylglutathione. S-(Hydroxymethyl)glutathione + NAD+ <=> S-Formylglutathione + NADH + H+ (R06983, EC 1.1.1.284). Catalysed by S-(hydroxymethyl)glutathione dehydrogenase / alcohol dehydrogenase: RPC_0101.
- S-Formylglutathione <=> Formate. S-Formylglutathione + H2O <=> Formate + Glutathione (R00527, EC 3.1.2.12). Catalysed by S-formylglutathione hydrolase: RPC_0099.
- Coenzyme F420 <=> Reduced coenzyme F420. Coenzyme F420 + Hydrogen <=> Reduced coenzyme F420 (R03025, EC 1.12.98.1). Catalysed by coenzyme F420 hydrogenase subunit beta: RPC_1245.
- D-Gluconic acid <=> 6-Phospho-D-gluconate. ATP + D-Gluconic acid <=> ADP + 6-Phospho-D-gluconate (R01737, EC 2.7.1.12). Catalysed by gluconokinase: RPC_3674.
- L-Aspartate 4-semialdehyde <=> (2S,4S)-4-Hydroxy-2,3,4,5-tetrahydrodipicolinate. L-Aspartate 4-semialdehyde + Pyruvate <=> (2S,4S)-4-Hydroxy-2,3,4,5-tetrahydrodipicolinate + H2O (R10147, EC 4.3.3.7). Catalysed by 4-hydroxy-tetrahydrodipicolinate synthase: RPC_1160, RPC_2147, RPC_2629, RPC_3385.
- Pimeloyl-CoA <=> 6-Carboxyhex-2-enoyl-CoA. Pimeloyl-CoA + NAD+ <=> 6-Carboxyhex-2-enoyl-CoA + NADH + H+ (R05311, EC 1.3.1.62). Catalysed by pimeloyl-CoA dehydrogenase large subunit: RPC_2229; pimeloyl-CoA dehydrogenase small subunit: RPC_2230.
- 3-Hydroxypimeloyl-CoA <=> 3-Oxopimeloyl-CoA. 3-Hydroxypimeloyl-CoA + NAD+ <=> 3-Oxopimeloyl-CoA + NADH + H+ (R05305, EC 1.1.1.35). Catalysed by 3-hydroxyacyl-CoA dehydrogenase / enoyl-CoA hydratase / 3-hydroxybutyryl-CoA epimerase: RPC_0735; 3-hydroxyacyl-CoA dehydrogenase: RPC_2226.
- 3-Oxopimeloyl-CoA <=> Glutaryl-CoA. 3-Oxopimeloyl-CoA + CoA <=> Glutaryl-CoA + Acetyl-CoA (R05586, EC 2.3.1.16). Catalysed by acetyl-CoA acyltransferase: RPC_0636, RPC_2194, RPC_2228.
- Xanthine <=> Urate. Xanthine + NAD+ + H2O <=> Urate + NADH + H+ (R02103, EC 1.17.1.4). Catalysed by xanthine dehydrogenase YagR molybdenum-binding subunit: RPC_1131, RPC_4640; xanthine dehydrogenase YagS FAD-binding subunit: RPC_1132, RPC_4639; xanthine dehydrogenase YagT iron-sulfur-binding subunit: RPC_1133, RPC_4638.
- Urea <=> HCO3- + Ammonia. Urea + 2 H2O <=> HCO3- + 2 Ammonia (R13420, EC 3.5.1.5). Catalysed by urease subunit alpha: RPC_3692; urease subunit beta: RPC_3695; urease subunit gamma: RPC_3696.
- Ammonia <=> L-Glutamine. ATP + L-Glutamate + Ammonia <=> ADP + Orthophosphate + L-Glutamine (R00253, EC 6.3.1.2). Catalysed by glutamine synthetase: RPC_1539, RPC_2386.
- Acrylic acid <=> Acrylamide. Acrylic acid + Ammonia <=> Acrylamide + H2O (R05551, EC 3.5.1.4). Catalysed by amidase: RPC_1671, RPC_3015, RPC_3666.
- Acrylamide <=> Acrylonitrile. Acrylamide <=> Acrylonitrile + H2O (R05379, EC 4.2.1.84). Catalysed by nitrile hydratase subunit alpha: RPC_2748; nitrile hydratase subunit beta: RPC_2749.
- 3'-Phosphoadenylyl sulfate <=> Adenylyl sulfate. 3'-Phosphoadenylyl sulfate + H2O <=> Adenylyl sulfate + Orthophosphate (R00508, EC 3.1.3.7). Catalysed by 3'(2'), 5'-bisphosphate nucleotidase: RPC_0136, RPC_4249.
- O-Succinyl-L-homoserine + Hydrogen sulfide <=> L-Homocysteine + Succinate (R01288, EC 2.5.1.-). Catalysed by O-succinylhomoserine sulfhydrylase: RPC_4904.
- Hydrogen sulfide <=> Polysulfide. n Hydrogen sulfide + n Quinone <=> Polysulfide + n Hydroquinone (R10152, EC 1.8.5.4). Catalysed by sulfide:quinone oxidoreductase: RPC_1938, RPC_4096.
- 3-Oxoadipate <=> 3-Oxoadipyl-CoA. Succinyl-CoA + 3-Oxoadipate <=> Succinate + 3-Oxoadipyl-CoA (R02990, EC 2.8.3.6). Catalysed by 3-oxoadipate CoA-transferase, alpha subunit: RPC_1076; 3-oxoadipate CoA-transferase, beta subunit: RPC_1077.
- Nitrogen <=> Ammonia. 16 ATP + Nitrogen + 8 Reduced ferredoxin + 8 H+ + 16 H2O <=> 16 Orthophosphate + 16 ADP + 8 Oxidized ferredoxin + 2 Ammonia + Hydrogen (R05185, EC 1.18.6.1). Catalysed by nitrogenase delta subunit: RPC_4682; nitrogenase molybdenum-iron protein alpha chain: RPC_4462, RPC_4683; nitrogenase iron protein NifH: RPC_4463, RPC_4684; nitrogenase molybdenum-iron protein beta chain: RPC_4461, RPC_4681.
- Thiosulfate <=> Sulfite. Thiosulfate + Cyanide ion <=> Sulfite + Thiocyanate (R01931, EC 2.8.1.1). Catalysed by thiosulfate/3-mercaptopyruvate sulfurtransferase: RPC_2127.
- D-Glucose 1-phosphate <=> UDP-glucose. UTP + D-Glucose 1-phosphate <=> Diphosphate + UDP-glucose (R00289, EC 2.7.7.9). Catalysed by UTP--glucose-1-phosphate uridylyltransferase: RPC_0765.
- UDP-glucose <=> UDP-glucuronate. UDP-glucose + H2O + 2 NAD+ <=> UDP-glucuronate + 2 NADH + 2 H+ (R00286, EC 1.1.1.22). Catalysed by UDPglucose 6-dehydrogenase: RPC_4156.
- O-Phospho-L-serine <=> L-Serine. O-Phospho-L-serine + H2O <=> L-Serine + Orthophosphate (R00582, EC 3.1.3.3). Catalysed by phosphoserine phosphatase: RPC_3257.
- (R)-Lactate <=> Pyruvate. (R)-Lactate + NAD+ <=> Pyruvate + NADH + H+ (R00704, EC 1.1.1.28). Catalysed by D-lactate dehydrogenase: RPC_4634.
- Ethanol <=> Acetaldehyde. Ethanol + NADP+ <=> Acetaldehyde + NADPH + H+ (R00746, EC 1.1.1.2). Catalysed by alcohol dehydrogenase (NADP+): RPC_4893.
- Ethanol <=> Acetaldehyde. Ethanol + NAD+ <=> Acetaldehyde + NADH + H+ (R00754, EC 1.1.1.1). Catalysed by alcohol dehydrogenase: RPC_2107, RPC_2974; S-(hydroxymethyl)glutathione dehydrogenase / alcohol dehydrogenase: RPC_0101; acetaldehyde dehydrogenase / alcohol dehydrogenase: RPC_4481; alcohol dehydrogenase, propanol-preferring: RPC_2307, RPC_3411; alcohol dehydrogenase: RPC_1965.
- D-Fructose 1-phosphate <=> Glycerone phosphate. D-Fructose 1-phosphate <=> Glycerone phosphate + D-Glyceraldehyde (R02568, EC 4.1.2.13). Catalysed by fructose-bisphosphate aldolase, class I: RPC_4773; fructose-bisphosphate aldolase, class II: RPC_2896.
- D-Glucose 1-phosphate <=> alpha-D-Glucose. D-Glucose 1-phosphate + H2O <=> alpha-D-Glucose + Orthophosphate (R00947, EC 3.1.3.10). Catalysed by glucose-1-phosphatase: RPC_2458.
- alpha-D-Glucose <=> beta-D-Glucose (R01602, EC 5.1.3.3). Catalysed by aldose 1-epimerase: RPC_1048.
- D-Glucono-1,5-lactone <=> D-Gluconic acid. D-Glucono-1,5-lactone + H2O <=> D-Gluconic acid (R01519, EC 3.1.1.17). Catalysed by gluconolactonase: RPC_2719, RPC_2723.
- beta-D-Glucose <=> beta-D-Glucose 6-phosphate. ATP + beta-D-Glucose <=> ADP + beta-D-Glucose 6-phosphate (R01600, EC 2.7.1.2). Catalysed by glucokinase: RPC_4623.
- alpha-D-Glucose <=> alpha-D-Glucose 6-phosphate. ATP + alpha-D-Glucose <=> ADP + alpha-D-Glucose 6-phosphate (R01786, EC 2.7.1.2). Catalysed by glucokinase: RPC_4623.
- D-Glucose 1-phosphate <=> alpha-D-Glucose 6-phosphate (R00959, EC 5.4.2.2). Catalysed by phosphoglucomutase: RPC_1233; phosphomannomutase / phosphoglucomutase: RPC_4239.
- Butanal <=> Butanoyl-CoA. Butanal + CoA + NAD+ <=> Butanoyl-CoA + NADH + H+ (R01172, EC 1.2.1.10). Catalysed by acetaldehyde dehydrogenase / alcohol dehydrogenase: RPC_4481.
- Benzoyl phosphate <=> Benzoate. Benzoyl phosphate + H2O <=> Benzoate + Orthophosphate (R01421, EC 3.6.1.7). Catalysed by acylphosphatase: RPC_3350.
- Pyridoxamine <=> Pyridoxal. Pyridoxamine + H2O + Oxygen <=> Pyridoxal + Ammonia + Hydrogen peroxide (R01710, EC 1.4.3.5). Catalysed by pyridoxamine 5'-phosphate oxidase: RPC_1136.
- Pyridoxine <=> Pyridoxal. Pyridoxine + Oxygen <=> Pyridoxal + Hydrogen peroxide (R01711, EC 1.4.3.5). Catalysed by pyridoxamine 5'-phosphate oxidase: RPC_1136.
- L-Homoserine <=> O-Phospho-L-homoserine. ATP + L-Homoserine <=> ADP + O-Phospho-L-homoserine (R01771, EC 2.7.1.39). Catalysed by homoserine kinase type II: RPC_4077.
- O-Phospho-L-homoserine <=> L-Threonine. O-Phospho-L-homoserine + H2O <=> L-Threonine + Orthophosphate (R01466, EC 4.2.3.1). Catalysed by threonine synthase: RPC_4795.
- L-Threonine <=> Glycine. L-Threonine <=> Glycine + Acetaldehyde (R00751, EC 4.1.2.48). Catalysed by threonine aldolase: RPC_1602.
- L-Homoserine <=> L-Aspartate 4-semialdehyde. L-Homoserine + NAD+ <=> L-Aspartate 4-semialdehyde + NADH + H+ (R01773, EC 1.1.1.3). Catalysed by homoserine dehydrogenase: RPC_2816.
- L-Homoserine <=> L-Aspartate 4-semialdehyde. L-Homoserine + NADP+ <=> L-Aspartate 4-semialdehyde + NADPH + H+ (R01775, EC 1.1.1.3). Catalysed by homoserine dehydrogenase: RPC_2816.
- L-Homoserine <=> O-Succinyl-L-homoserine. Succinyl-CoA + L-Homoserine <=> CoA + O-Succinyl-L-homoserine (R01777, EC 2.3.1.46). Catalysed by homoserine O-acetyltransferase/O-succinyltransferase: RPC_4281.
- 2-Dehydro-3-deoxy-L-rhamnonate <=> 2,4-Diketo-3-deoxy-L-fuconate. 2-Dehydro-3-deoxy-L-rhamnonate + NAD+ <=> 2,4-Diketo-3-deoxy-L-fuconate + NADH + H+ (R11339, EC 1.1.1.401). Catalysed by 2-dehydro-3-deoxy-L-rhamnonate dehydrogenase (NAD+): RPC_3650.
- Trimethylamine N-oxide <=> Trimethylamine. Trimethylamine + 2 Ferricytochrome c + H2O <=> Trimethylamine N-oxide + 2 Ferrocytochrome c + 2 H+ (R02560, EC 1.7.2.3). Catalysed by trimethylamine-N-oxide reductase (cytochrome c): RPC_0658, RPC_0661, RPC_1751, RPC_1877, RPC_3381.
- epsilon-Caprolactone <=> 6-Hydroxyhexanoic acid. epsilon-Caprolactone + H2O <=> 6-Hydroxyhexanoic acid (R03751, EC 3.1.1.17). Catalysed by gluconolactonase: RPC_2719, RPC_2723.
- N-Succinyl-LL-2,6-diaminoheptanedioate <=> LL-2,6-Diaminoheptanedioate. N-Succinyl-LL-2,6-diaminoheptanedioate + H2O <=> Succinate + LL-2,6-Diaminoheptanedioate (R02734, EC 3.5.1.18). Catalysed by succinyl-diaminopimelate desuccinylase: RPC_0809.
- LL-2,6-Diaminoheptanedioate <=> meso-2,6-Diaminoheptanedioate (R02735, EC 5.1.1.7). Catalysed by diaminopimelate epimerase: RPC_0215.
- meso-2,6-Diaminoheptanedioate <=> L-Lysine. meso-2,6-Diaminoheptanedioate <=> L-Lysine + CO2 (R00451, EC 4.1.1.20). Catalysed by diaminopimelate decarboxylase: RPC_4873.
- 2-Carboxy-2,5-dihydro-5-oxofuran-2-acetate <=> 3-Carboxy-cis,cis-muconate (R03307, EC 5.5.1.2). Catalysed by 3-carboxy-cis,cis-muconate cycloisomerase: RPC_1072.
- Geranoyl-CoA <=> 3-(4-Methylpent-3-en-1-yl)pent-2-enedioyl-CoA. ATP + Geranoyl-CoA + HCO3- <=> ADP + Orthophosphate + 3-(4-Methylpent-3-en-1-yl)pent-2-enedioyl-CoA (R03494, EC 6.4.1.5). Catalysed by geranyl-CoA carboxylase alpha subunit: RPC_3200; geranyl-CoA carboxylase beta subunit: RPC_3201.
- 3-Hydroxy-3-(4-methylpent-3-en-1-yl)glutaryl-CoA <=> 7-Methyl-3-oxo-6-octenoyl-CoA. 3-Hydroxy-3-(4-methylpent-3-en-1-yl)glutaryl-CoA <=> 7-Methyl-3-oxo-6-octenoyl-CoA + Acetate (R08090, EC 4.1.3.4). Catalysed by hydroxymethylglutaryl-CoA lyase: RPC_2780.
- 7-Methyl-3-oxo-6-octenoyl-CoA <=> 5-Methylhex-4-enoyl-CoA + Acetyl-CoA. 7-Methyl-3-oxo-6-octenoyl-CoA + CoA <=> 5-Methylhex-4-enoyl-CoA + Acetyl-CoA (R08091, EC 2.3.1.16). Catalysed by acetyl-CoA acyltransferase: RPC_0636, RPC_2194, RPC_2228.
- (2E)-5-Methylhexa-2,4-dienoyl-CoA <=> 3-Hydroxy-5-methylhex-4-enoyl-CoA. (2E)-5-Methylhexa-2,4-dienoyl-CoA + H2O <=> 3-Hydroxy-5-methylhex-4-enoyl-CoA (R08093, EC 4.2.1.17). Catalysed by enoyl-CoA hydratase: RPC_1738; 3-hydroxyacyl-CoA dehydrogenase / enoyl-CoA hydratase / 3-hydroxybutyryl-CoA epimerase: RPC_0735.
- 3-Hydroxy-5-methylhex-4-enoyl-CoA <=> 5-Methyl-3-oxo-4-hexenoyl-CoA. 3-Hydroxy-5-methylhex-4-enoyl-CoA + NAD+ <=> 5-Methyl-3-oxo-4-hexenoyl-CoA + NADH + H+ (R08094, EC 1.1.1.35). Catalysed by 3-hydroxyacyl-CoA dehydrogenase / enoyl-CoA hydratase / 3-hydroxybutyryl-CoA epimerase: RPC_0735.
- 5-Methyl-3-oxo-4-hexenoyl-CoA <=> 3-Methylcrotonyl-CoA. 5-Methyl-3-oxo-4-hexenoyl-CoA + CoA <=> 3-Methylcrotonyl-CoA + Acetyl-CoA (R08095, EC 2.3.1.16). Catalysed by acetyl-CoA acyltransferase: RPC_0636, RPC_2194, RPC_2228.
- 4-Hydroxyphenylglyoxylate <=> 4-Hydroxybenzaldehyde. 4-Hydroxyphenylglyoxylate <=> 4-Hydroxybenzaldehyde + CO2 (R02672, EC 4.1.1.7). Catalysed by benzoylformate decarboxylase: RPC_1191.
- 2-Aminoethylphosphonate <=> Phosphonoacetaldehyde. 2-Aminoethylphosphonate + Pyruvate <=> Phosphonoacetaldehyde + L-Alanine (R04152, EC 2.6.1.37). Catalysed by 2-aminoethylphosphonate-pyruvate transaminase: RPC_3872.
- O-Phospho-L-serine <=> 3-Phosphonooxypyruvate. O-Phospho-L-serine + 2-Oxoglutarate <=> 3-Phosphonooxypyruvate + L-Glutamate (R04173, EC 2.6.1.52). Catalysed by phosphoserine aminotransferase: RPC_4107.
- 2,3,4,5-Tetrahydrodipicolinate <=> (2S,4S)-4-Hydroxy-2,3,4,5-tetrahydrodipicolinate. 2,3,4,5-Tetrahydrodipicolinate + NAD+ + H2O <=> (2S,4S)-4-Hydroxy-2,3,4,5-tetrahydrodipicolinate + NADH + H+ (R04198, EC 1.17.1.8). Catalysed by 4-hydroxy-tetrahydrodipicolinate reductase: RPC_0335.
- 2,3,4,5-Tetrahydrodipicolinate <=> (2S,4S)-4-Hydroxy-2,3,4,5-tetrahydrodipicolinate. 2,3,4,5-Tetrahydrodipicolinate + NADP+ + H2O <=> (2S,4S)-4-Hydroxy-2,3,4,5-tetrahydrodipicolinate + NADPH + H+ (R04199, EC 1.17.1.8). Catalysed by 4-hydroxy-tetrahydrodipicolinate reductase: RPC_0335.
- Protoanemonin <=> cis-Acetylacrylate. Protoanemonin + H2O <=> cis-Acetylacrylate (R05510, EC 3.1.1.45). Catalysed by carboxymethylenebutenolidase: RPC_0926.
- 2,3,4,5-Tetrahydrodipicolinate <=> N-Succinyl-2-L-amino-6-oxoheptanedioate. Succinyl-CoA + 2,3,4,5-Tetrahydrodipicolinate + H2O <=> CoA + N-Succinyl-2-L-amino-6-oxoheptanedioate (R04365, EC 2.3.1.117). Catalysed by 2,3,4,5-tetrahydropyridine-2,6-dicarboxylate N-succinyltransferase: RPC_0811.
- N-Succinyl-LL-2,6-diaminoheptanedioate <=> N-Succinyl-2-L-amino-6-oxoheptanedioate. N-Succinyl-LL-2,6-diaminoheptanedioate + 2-Oxoglutarate <=> N-Succinyl-2-L-amino-6-oxoheptanedioate + L-Glutamate (R04475, EC 2.6.1.17). Catalysed by acetylornithine/N-succinyldiaminopimelate aminotransferase: RPC_4916; N-succinyldiaminopimelate aminotransferase: RPC_2104.
- cis-4-Carboxymethylenebut-2-en-4-olide <=> 2-Maleylacetate. cis-4-Carboxymethylenebut-2-en-4-olide + H2O <=> 2-Maleylacetate (R03893, EC 3.1.1.45). Catalysed by carboxymethylenebutenolidase: RPC_0926.
- Chloroacetaldehyde <=> Chloroacetic acid. Chloroacetaldehyde + NAD+ + H2O <=> Chloroacetic acid + NADH + H+ (R05286, EC 1.2.1.3). Catalysed by aldehyde dehydrogenase (NAD+): RPC_3193.
- Chloroacetic acid <=> Glycolate. Chloroacetic acid + H2O <=> Glycolate + Hydrochloric acid (R05287, EC 3.8.1.2). Catalysed by 2-haloacid dehalogenase: RPC_2814.
- 2-Chloroethanol <=> Chloroacetaldehyde. 2-Chloroethanol + 2 Ferricytochrome cL <=> Chloroacetaldehyde + 2 Ferrocytochrome cL + 2 H+ (R09128, EC 1.1.2.7). Catalysed by methanol dehydrogenase (cytochrome c) subunit 1: RPC_1907; methanol dehydrogenase (cytochrome c) subunit 2: RPC_1910.
- trans-3-Chloro-2-propene-1-ol <=> trans-3-Chloroallyl aldehyde. trans-3-Chloro-2-propene-1-ol + NAD+ <=> trans-3-Chloroallyl aldehyde + NADH + H+ (R05233, EC 1.1.1.1). Catalysed by alcohol dehydrogenase: RPC_2107, RPC_2974; S-(hydroxymethyl)glutathione dehydrogenase / alcohol dehydrogenase: RPC_0101; acetaldehyde dehydrogenase / alcohol dehydrogenase: RPC_4481; alcohol dehydrogenase, propanol-preferring: RPC_2307, RPC_3411; alcohol dehydrogenase: RPC_1965.
- trans-3-Chloroallyl aldehyde <=> trans-3-Chloroacrylic acid. trans-3-Chloroallyl aldehyde + H2O <=> trans-3-Chloroacrylic acid + 2 H+ (R05237, EC 1.2.1.3). Catalysed by aldehyde dehydrogenase (NAD+): RPC_3193.
- cis-3-Chloro-2-propene-1-ol <=> cis-3-Chloroallyl aldehyde. cis-3-Chloro-2-propene-1-ol + NAD+ <=> cis-3-Chloroallyl aldehyde + NADH + H+ (R05234, EC 1.1.1.1). Catalysed by alcohol dehydrogenase: RPC_2107, RPC_2974; S-(hydroxymethyl)glutathione dehydrogenase / alcohol dehydrogenase: RPC_0101; acetaldehyde dehydrogenase / alcohol dehydrogenase: RPC_4481; alcohol dehydrogenase, propanol-preferring: RPC_2307, RPC_3411; alcohol dehydrogenase: RPC_1965.
- cis-3-Chloroallyl aldehyde <=> cis-3-Chloroacrylic acid. cis-3-Chloroallyl aldehyde + H2O <=> cis-3-Chloroacrylic acid + 2 H+ (R05238, EC 1.2.1.3). Catalysed by aldehyde dehydrogenase (NAD+): RPC_3193.
- Benzoylacetyl-CoA <=> Benzoyl-CoA. Benzoylacetyl-CoA + CoA <=> Benzoyl-CoA + Acetyl-CoA (R05506, EC 2.3.1.16). Catalysed by acetyl-CoA acyltransferase: RPC_0636, RPC_2194, RPC_2228.
- 3-(3-Hydroxyphenyl)propanoic acid <=> 3-(2,3-Dihydroxyphenyl)propanoate. 3-(3-Hydroxyphenyl)propanoic acid + Oxygen + NADH + H+ <=> 3-(2,3-Dihydroxyphenyl)propanoate + H2O + NAD+ (R06786, EC 1.14.13.127). Catalysed by 3-(3-hydroxy-phenyl)propionate hydroxylase: RPC_0888.
- Phenylpropanoate <=> cis-3-(Carboxy-ethyl)-3,5-cyclo-hexadiene-1,2-diol. Phenylpropanoate + Oxygen + NADH + H+ <=> cis-3-(Carboxy-ethyl)-3,5-cyclo-hexadiene-1,2-diol + NAD+ (R06782, EC 1.14.12.19). Catalysed by 3-phenylpropionate/trans-cinnamate dioxygenase ferredoxin reductase component: RPC_1647.
- cis-2-Chloro-4-carboxymethylenebut-2-en-1,4-olide <=> 2-Chloromaleylacetate. cis-2-Chloro-4-carboxymethylenebut-2-en-1,4-olide + H2O <=> 2-Chloromaleylacetate (R05511, EC 3.1.1.45). Catalysed by carboxymethylenebutenolidase: RPC_0926.
- trans-4-Carboxymethylenebut-2-en-4-olide <=> 2-Maleylacetate. trans-4-Carboxymethylenebut-2-en-4-olide + H2O <=> 2-Maleylacetate (R06838, EC 3.1.1.45). Catalysed by carboxymethylenebutenolidase: RPC_0926.
- Urea-1-carboxylate <=> CO2. Urea-1-carboxylate + H2O <=> 2 CO2 + 2 Ammonia (R00005, EC 3.5.1.54). Catalysed by allophanate hydrolase: RPC_1134.
- N-Cyclohexylformamide <=> Cyclohexyl isocyanide. N-Cyclohexylformamide <=> Cyclohexyl isocyanide + H2O (R05771, EC 4.2.1.103). Catalysed by cyclohexyl-isocyanide hydratase: RPC_2887.
- 2,5-Dichloro-carboxymethylenebut-2-en-4-olide <=> 2,5-Dichloro-4-oxohex-2-enedioate. 2,5-Dichloro-carboxymethylenebut-2-en-4-olide + H2O <=> 2,5-Dichloro-4-oxohex-2-enedioate (R06835, EC 3.1.1.45). Catalysed by carboxymethylenebutenolidase: RPC_0926.
- 1-Hydroxymethylnaphthalene <=> 1-Naphthaldehyde. 1-Hydroxymethylnaphthalene + NAD+ <=> 1-Naphthaldehyde + NADH + H+ (R06917, EC 1.1.1.1). Catalysed by alcohol dehydrogenase: RPC_2107, RPC_2974; S-(hydroxymethyl)glutathione dehydrogenase / alcohol dehydrogenase: RPC_0101; acetaldehyde dehydrogenase / alcohol dehydrogenase: RPC_4481; alcohol dehydrogenase, propanol-preferring: RPC_2307, RPC_3411; alcohol dehydrogenase: RPC_1965.
- (2-Naphthyl)methanol <=> 2-Naphthaldehyde. (2-Naphthyl)methanol + NAD+ <=> 2-Naphthaldehyde + NADH + H+ (R06927, EC 1.1.1.1). Catalysed by alcohol dehydrogenase: RPC_2107, RPC_2974; S-(hydroxymethyl)glutathione dehydrogenase / alcohol dehydrogenase: RPC_0101; acetaldehyde dehydrogenase / alcohol dehydrogenase: RPC_4481; alcohol dehydrogenase, propanol-preferring: RPC_2307, RPC_3411; alcohol dehydrogenase: RPC_1965.
- Phenylacetonitrile <=> 2-Phenylacetamide. Phenylacetonitrile + H2O <=> 2-Phenylacetamide (R07854, EC 4.2.1.84). Catalysed by nitrile hydratase subunit alpha: RPC_2748; nitrile hydratase subunit beta: RPC_2749.
- 2-Phenylacetamide <=> Phenylacetic acid. 2-Phenylacetamide + H2O <=> Phenylacetic acid + Ammonia (R02540, EC 3.5.1.4). Catalysed by amidase: RPC_1671, RPC_3015, RPC_3666.
- alpha-Oxo-benzeneacetic acid <=> Benzaldehyde. alpha-Oxo-benzeneacetic acid <=> Benzaldehyde + CO2 (R01764, EC 4.1.1.7). Catalysed by benzoylformate decarboxylase: RPC_1191.
- Bromoxynil <=> 3,5-Dibromo-4-hydroxybenzamide. Bromoxynil + H2O <=> 3,5-Dibromo-4-hydroxybenzamide (R07780, EC 4.2.1.84). Catalysed by nitrile hydratase subunit alpha: RPC_2748; nitrile hydratase subunit beta: RPC_2749.
- 3-Hydroxy-5-oxohexanoate <=> 3-Hydroxy-5-oxohexanoyl-CoA. 3-Hydroxy-5-oxohexanoate + Acetyl-CoA <=> 3-Hydroxy-5-oxohexanoyl-CoA + Acetate (R07832, EC 2.8.3.8). Catalysed by acetate CoA/acetoacetate CoA-transferase alpha subunit: RPC_0637, RPC_0829, RPC_2003; acetate CoA/acetoacetate CoA-transferase beta subunit: RPC_0830, RPC_2004.
- Benzonitrile <=> Benzamide. Benzonitrile + H2O <=> Benzamide (R05596, EC 4.2.1.84). Catalysed by nitrile hydratase subunit alpha: RPC_2748; nitrile hydratase subunit beta: RPC_2749.
- Benzamide <=> Benzoate. Benzamide + H2O <=> Benzoate + Ammonia (R05590, EC 3.5.1.4). Catalysed by amidase: RPC_1671, RPC_3015, RPC_3666.
- Trinitrotoluene <=> 4-Hydroxylamino-2,6-dinitrotoluene. Trinitrotoluene + 2 NADPH + 2 H+ <=> 4-Hydroxylamino-2,6-dinitrotoluene + 2 NADP+ + H2O (R08014, EC 1.-.-.-). Catalysed by N-ethylmaleimide reductase: RPC_1368.
- 2,4-Diamino-6-nitrotoluene <=> 2,4-Diamino-6-hydroxylaminotoluene (R08034, EC 1.12.99.6, 1.2.7.4). Catalysed by anaerobic carbon-monoxide dehydrogenase iron sulfur subunit: RPC_4499; anaerobic carbon-monoxide dehydrogenase catalytic subunit: RPC_4498; hydrogenase large subunit: RPC_3771; hydrogenase small subunit: RPC_3772; uptake hydrogenase small subunit: RPC_3775; uptake hydrogenase large subunit: RPC_3774, RPC_4563.
- Trinitrotoluene <=> 4-Hydroxylamino-2,6-dinitrotoluene. Trinitrotoluene + 2 NADH + 2 H+ <=> 4-Hydroxylamino-2,6-dinitrotoluene + 2 NAD+ + H2O (R08017, EC 1.-.-.-). Catalysed by N-ethylmaleimide reductase: RPC_1368.
- Trinitrotoluene <=> 2-Hydroxylamino-4,6-dinitrotoluene. Trinitrotoluene + 2 NADH + 2 H+ <=> 2-Hydroxylamino-4,6-dinitrotoluene + 2 NAD+ + H2O (R08042, EC 1.-.-.-). Catalysed by N-ethylmaleimide reductase: RPC_1368.
- Links (R)-(+)-Citronellal and Citronellate. (R)-(+)-Citronellal + NAD+ + H2O <=> Citronellate + NADH + H+ (R08087, EC 1.2.1.-). Catalysed by citronellol/citronellal dehydrogenase: RPC_0020.
- Citronellyl-CoA <=> Geranoyl-CoA. Citronellyl-CoA + Acceptor <=> Geranoyl-CoA + Reduced acceptor (R08089, EC 1.3.99.-). Catalysed by citronellyl-CoA dehydrogenase: RPC_3206.
- Links (S)-(-)-Citronellal and Citronellate. (S)-(-)-Citronellal + NAD+ + H2O <=> Citronellate + NADH + H+ (R08096, EC 1.2.1.-). Catalysed by citronellol/citronellal dehydrogenase: RPC_0020.
- 5-Fluoromuconolactone <=> 2-Maleylacetate. 5-Fluoromuconolactone + H2O <=> 2-Maleylacetate + Hydrofluoric acid (R08120, EC 3.1.1.45). Catalysed by carboxymethylenebutenolidase: RPC_0926.
- 4-Fluoromuconolactone <=> 2-Maleylacetate. 4-Fluoromuconolactone + H2O <=> 2-Maleylacetate + Hydrofluoric acid (R08121, EC 3.1.1.45). Catalysed by carboxymethylenebutenolidase: RPC_0926.
- 2-Dehydro-3-deoxy-L-fuconate <=> 2,4-Diketo-3-deoxy-L-fuconate. 2-Dehydro-3-deoxy-L-fuconate + NAD+ <=> 2,4-Diketo-3-deoxy-L-fuconate + NADH + H+ (R10690, EC 1.1.1.434). Catalysed by 2-dehydro-3-deoxy-L-fuconate 4-dehydrogenase: RPC_3649.
- Ethanol <=> Acetaldehyde. Ethanol + 2 Ferricytochrome cL <=> Acetaldehyde + 2 Ferrocytochrome cL + 2 H+ (R09127, EC 1.1.2.7). Catalysed by methanol dehydrogenase (cytochrome c) subunit 1: RPC_1907; methanol dehydrogenase (cytochrome c) subunit 2: RPC_1910.
- 2,3,5-Trichlorodienelactone <=> 2,3,5-Trichloromaleylacetate. 2,3,5-Trichlorodienelactone + H2O <=> 2,3,5-Trichloromaleylacetate (R09136, EC 3.1.1.45). Catalysed by carboxymethylenebutenolidase: RPC_0926.
- 3-Chloro-2-methyldienelactone <=> 3-Chloro-2-methylmaleylacetate. 3-Chloro-2-methyldienelactone + H2O <=> 3-Chloro-2-methylmaleylacetate (R09220, EC 3.1.1.45). Catalysed by carboxymethylenebutenolidase: RPC_0926.
- 2-Chloro-5-methyl-cis-dienelactone <=> 2-Chloro-5-methylmaleylacetate. 2-Chloro-5-methyl-cis-dienelactone + H2O <=> 2-Chloro-5-methylmaleylacetate (R09222, EC 3.1.1.45). Catalysed by carboxymethylenebutenolidase: RPC_0926.
- Links beta-Citronellol and (R)-(+)-Citronellal. beta-Citronellol + NAD+ <=> (R)-(+)-Citronellal + NADH + H+ (R10125, EC 1.1.1.-). Catalysed by citronellol/citronellal dehydrogenase: RPC_0020.
- Links (-)-Citronellol and (S)-(-)-Citronellal. (-)-Citronellol + NAD+ <=> (S)-(-)-Citronellal + NADH + H+ (R10126, EC 1.1.1.-). Catalysed by citronellol/citronellal dehydrogenase: RPC_0020.
- 2-Furoate <=> 2-Furoyl-CoA. ATP + 2-Furoate + CoA <=> AMP + Diphosphate + 2-Furoyl-CoA (R02986, EC 6.2.1.31). Catalysed by 2-furoate---CoA ligase: RPC_0851.
- 2-Furoyl-CoA <=> S-(5-Hydroxy-2-furoyl)-CoA. 2-Furoyl-CoA + Acceptor + H2O <=> S-(5-Hydroxy-2-furoyl)-CoA + Reduced acceptor (R02987, EC 1.3.99.8). Catalysed by 2-furoyl-CoA dehydrogenase large subunit: RPC_0848; 2-furoyl-CoA dehydrogenase FAD binding subunit: RPC_0849; 2-furoyl-CoA dehydrogenase 2Fe-2S iron sulfur subunit: RPC_0850.
- 2-Oxoglutaryl-CoA <=> 2-Oxoglutarate. 2-Oxoglutaryl-CoA + H2O <=> 2-Oxoglutarate + CoA (R10210). Catalysed by 2-oxoglutaroyl-CoA hydrolase: RPC_0852.
- 2,5-Furandicarboxylate <=> 2-Furoate. 2,5-Furandicarboxylate <=> 2-Furoate + CO2 (R10213). Catalysed by 2,5-furandicarboxylate decarboxylase 1: RPC_0843.
- 3,24-Dioxocholest-4-en-26-oyl-CoA <=> 3-Oxochol-4-en-24-oyl-CoA. 3,24-Dioxocholest-4-en-26-oyl-CoA + CoA <=> 3-Oxochol-4-en-24-oyl-CoA + Propanoyl-CoA (R13467, EC 2.3.1.16). Catalysed by acetyl-CoA acyltransferase: RPC_0636, RPC_2194, RPC_2228.
- 3,22-Dioxochol-4-en-24-oyl-CoA <=> 3-Oxopregnene-20-carboxyl-CoA. 3,22-Dioxochol-4-en-24-oyl-CoA + CoA <=> 3-Oxopregnene-20-carboxyl-CoA + Acetyl-CoA (R13471, EC 2.3.1.16). Catalysed by acetyl-CoA acyltransferase: RPC_0636, RPC_2194, RPC_2228.
- 3-[(3aS,4S,5R,7aS)-5-Hydroxy-7a-methyl-1-oxooctahydro-1H-inden-4-yl]-3-oxopropanoyl-CoA <=> (3aS,4S,5R,7aS)-5-Hydroxy-7a-methyl-1-oxooctahydro-1H-indene-4-carboxyl-CoA + Acetyl-CoA. 3-[(3aS,4S,5R,7aS)-5-Hydroxy-7a-methyl-1-oxooctahydro-1H-inden-4-yl]-3-oxopropanoyl-CoA + CoA <=> (3aS,4S,5R,7aS)-5-Hydroxy-7a-methyl-1-oxooctahydro-1H-indene-4-carboxyl-CoA + Acetyl-CoA (R13479, EC 2.3.1.16). Catalysed by acetyl-CoA acyltransferase: RPC_0636, RPC_2194, RPC_2228.
- 9-Carboxy-6-methyl-3,7-dioxononanoyl-CoA <=> 7-Carboxy-4-methyl-5-oxoheptanoyl-CoA. 9-Carboxy-6-methyl-3,7-dioxononanoyl-CoA + CoA <=> 7-Carboxy-4-methyl-5-oxoheptanoyl-CoA + Acetyl-CoA (R13483, EC 2.3.1.16). Catalysed by acetyl-CoA acyltransferase: RPC_0636, RPC_2194, RPC_2228.
- Guanidine <=> Carboxyguanidine. ATP + Guanidine + HCO3- <=> ADP + Orthophosphate + Carboxyguanidine (R13626, EC 6.3.4.26). Catalysed by urea/guanidine carboxylase: RPC_4531.
- Carboxyguanidine <=> Urea-1-carboxylate. Carboxyguanidine + H2O <=> Urea-1-carboxylate + Ammonia (R13628, EC 3.5.1.140). Catalysed by carboxyguanidine deiminase: RPC_4533; carboxyguanidine deiminase: RPC_4532.

Other genes on the map:
- RPC_0910: L-carnitine dehydratase/bile acid-inducible protein F [K01796; EC 5.1.99.4]
- RPC_0656: NapC/NirT cytochrome c-like [K03532]
- RPC_1749: NapC/NirT cytochrome c-like [K03532]
- RPC_1875: NapC/NirT cytochrome c-like [K03532]
- RPC_0657: DMSO-membrane protein [K03533]
- RPC_1750: cytoplasmic chaperone TorD [K03533]
- RPC_1876: cytoplasmic chaperone TorD [K03533]
- RPC_3382: cytoplasmic chaperone TorD [K03533]
- RPC_1457: ferredoxin [K04755]
- RPC_1908: extracellular solute-binding protein, family 3 [K16254]
- RPC_1909: cytochrome c, class I [K16255]
- RPC_1913: MxaA protein, putative [K16256]
- RPC_1914: von Willebrand factor, type A [K16257]
- RPC_1915: hypothetical protein [K16258]
- RPC_1916: von Willebrand factor, type A [K16259]
- RPC_1917: MxaD protein, putative [K16260]

This pathway is Microbial metabolism in diverse environments - Rhodopseudomonas palustris BisB18.
KEGG pathway rpc01120

Modules complete in this genome:
- Pentose phosphate pathway (Pentose phosphate cycle) (M00004)
- Pentose phosphate pathway, oxidative phase, glucose-6P => ribulose-5P (M00006)
- Pentose phosphate pathway, non-oxidative phase, fructose-6P => ribose-5P (M00007)
- Assimilatory sulfate reduction, sulfate => H2S (M00176)
- Benzoate degradation, cyclohexanecarboxylic acid =>pimeloyl-CoA (M00540)
- Phosphate acetyltransferase-acetate kinase pathway, acetyl-CoA => acetate (M00579)
- CAM (Crassulacean acid metabolism), dark (M00168)
- Reductive pentose phosphate cycle (Calvin cycle) (M00165)
- CAM (Crassulacean acid metabolism), light (M00169)
- Nitrogen fixation, nitrogen => ammonia (M00175)
- Methylcitrate cycle (M00982)

Related pathways:
- Glycolysis / Gluconeogenesis; Citrate cycle (TCA cycle); Pentose phosphate pathway; Fructose and mannose metabolism; Ascorbate and aldarate metabolism; Purine metabolism; Glycine, serine and threonine metabolism; Lysine biosynthesis; Lysine degradation; Tyrosine metabolism; Phenylalanine metabolism; Chlorocyclohexane and chlorobenzene degradation; Benzoate degradation; Fluorobenzoate degradation; Furfural degradation; Phosphonate and phosphinate metabolism; Inositol phosphate metabolism; Pyruvate metabolism; Toluene degradation; Chloroalkane and chloroalkene degradation; Naphthalene degradation; Aminobenzoate degradation; Glyoxylate and dicarboxylate metabolism; Nitrotoluene degradation; Styrene degradation; Methane metabolism; Carbon fixation by Calvin cycle; Other carbon fixation pathways; Vitamin B6 metabolism; Nicotinate and nicotinamide metabolism; Atrazine degradation; Pinene, camphor and geraniol degradation; Nitrogen metabolism; Sulfur metabolism; Caprolactam degradation
